One subsystem of iPae_1146 (maxm4/paSAmcs), a genome-scale metabolic model of Pseudomonas aeruginosa PAO1: 18 reactions and 19 genes.

- Ubiquinone-8 + L-Lactate → Ubiquinol-8 + Pyruvate in the cytoplasm. L-Lactate dehydrogenase (ubiquinone), encoded by lldD [PA4771] or lldA [PA2382].
- Ubiquinone-9 + L-Lactate → Ubiquinol-9 + Pyruvate in the cytoplasm. L-Lactate dehydrogenase (ubiquinone), encoded by lldD [PA4771] or lldA [PA2382].
- Ubiquinol-8 + Acetaldehyde → Ubiquinone + Ethanol in the cytoplasm. alcohol dehydrogenase (ethanol, ubq8), encoded by adhA [PA5427] or (exaA [PA1982] and exaB [PA1983]).
- D-fructose-1,6-bisphosphate ⇌ Glycerone-phosphate + Glyceraldehyde3-phosphate in the cytoplasm. fructose-bisphosphate aldolase (EC 4.1.2.13), encoded by fda [PA0555].
- Glyceraldehyde3-phosphate ⇌ Glycerone-phosphate in the cytoplasm. triose-phosphate isomerase (EC 5.3.1.1), encoded by tpiA [PA4748].
- H2O + NADP + Glyceraldehyde3-phosphate → 2 H+ + NADPH + 3-Phosphoglycerate in the cytoplasm. glyceraldehyde-3-phosphate dehydrogenase (NADP) (EC 1.2.1.13, 1.2.1.59), encoded by PA2323 or PA3001.
- H+ + 3-Phosphoglycerate + ATP ⇌ 1,3-Bisphospho-D-glycerate + ADP in the cytoplasm. phosphoglycerate kinase (EC 2.7.2.3), encoded by pgk [PA0552].
- NAD + Phosphate + Glyceraldehyde3-phosphate ⇌ NADH + 1,3-Bisphospho-D-glycerate in the cytoplasm. glyceraldehyde-3-phosphate dehydrogenase (NAD) (EC 1.2.1.12, 1.2.1.13, 1.2.1.59), encoded by gapA [PA3195].
- 2-Phospho-D-glycerate ⇌ 3-Phosphoglycerate in the cytoplasm. phosphoglycerate mutase (EC 5.4.2.1, 5.4.2.4), encoded by pgm [PA5131].
- ATP + D-Fructose ⇌ ADP + D-fructose-6-phosphate in the cytoplasm. fructokinase (EC 2.7.1.1, 2.7.1.4), encoded by mtlZ [PA2344].
- beta-D-Glucose 6-phosphate ⇌ D-fructose-6-phosphate in the cytoplasm. Glucose-6-phosphate isomerase (EC 5.3.1.9), encoded by pgi [PA4732].
- D-glucose-6-phosphate ⇌ D-fructose-6-phosphate in the cytoplasm. glucose-6-phosphate isomerase (EC 5.3.1.9), encoded by pgi [PA4732].
- ATP + D-Glucose → ADP + beta-D-Glucose 6-phosphate in the cytoplasm. Glucokinase (EC 2.7.1.1, 2.7.1.2), encoded by glk [PA3193].
- ATP + D-Glucose → D-glucose-6-phosphate + ADP in the cytoplasm. hexokinase (D-glucose:ATP) (EC 2.7.1.1, 2.7.1.2), encoded by glk [PA3193].
- Glucose-1-phosphate ⇌ D-glucose-6-phosphate in the cytoplasm. phosphoglucomutase (EC 5.4.2.2, 5.4.2.5), encoded by algC [PA5322].
- 2-Phospho-D-glycerate ⇌ H2O + Phosphoenolpyruvate in the cytoplasm. enolase (EC 4.2.1.11), encoded by eno [PA3635].
- H2O + D-fructose-1,6-bisphosphate → H+ + Phosphate + D-fructose-6-phosphate in the cytoplasm. fructose-bisphosphatase (EC 3.1.3.11), encoded by fbp [PA5110].
- H+ + Oxaloacetate + ATP → CO2 + ADP + Phosphoenolpyruvate in the cytoplasm. phosphoenolpyruvate carboxykinase (EC 4.1.1.49), encoded by pckA [PA5192].

Subsystem: Glycolysis / Gluconeogenesis